S1SBMLmodel (MolecularBioinformatics/NAD-GSMM): Lysine degradation (saccharopine pathway)
Organism: Homo sapiens
5 reactions and 3 genes.

reaction | equation | compartment | EC | gene rule | PMID
SACCD3m: SACCD3m L-Lysine + 2-Oxoglutarate + NADPH + H+ --> N6-(L-1,3-Dicarboxypropyl)-L-lysine + NADP+ + H2O | 2-Oxoglutarate + H + L-Lysine + NADPH <-> H2O + NADP + N6-(L-1,3-Dicarboxypropyl)-L-lysine | unknownCompartment2 | 1.5.1.8 | AASS | -
r0525: r0525 N6-(L-1,3-Dicarboxypropyl)-L-lysine+NAD++H2O-->L-Glutamate+L-2-Aminoadipate6-semialdehyde+NADH+H+ | H2O + NAD + N6-(L-1,3-Dicarboxypropyl)-L-lysine <-> L-Glutamate + H + L-2-Aminoadipate 6-semialdehyde + NADH | unknownCompartment2 | 1.5.1.9 | AASS | -
AASAD3m: AASAD3m L-2-Aminoadipate6-semialdehyde+NAD++H2O-->L-2-Aminoadipate+NADH+H+ | H2O + L-2-Aminoadipate 6-semialdehyde + NAD -> 2 H + L-2-Aminoadipate + NADH | unknownCompartment2 | 1.2.1.31 | ALDH7A1 | -
r0450: r0450 L-2-Aminoadipate+2-Oxoglutarate-->2-Oxoadipate+L-Glutamate | 2-Oxoglutarate + L-2-Aminoadipate <-> 2-Oxoadipate + L-Glutamate | unknownCompartment2 | 2.6.1.39 | AADAT | -
R03103_MitoCore: R03103 MitoCore L-2-Aminoadipate6-semialdehyde+NADP++H2O-->L-2-Aminoadipate+NADPH+H+ | H2O + L-2-Aminoadipate 6-semialdehyde + NADP -> 2 H + L-2-Aminoadipate + NADPH | unknownCompartment2 | 1.2.1.31 | ALDH7A1 | -

Genes: AASS, ALDH7A1, AADAT